L-tyrosine biosynthesis II in an organism or community that the file does not name
Subsystem of Leptolyngbya_sp.O-77 (paromita98/RECONSTRUCTION-OF-GENOME-SCALE-METABOLIC-MODEL), a genome-scale metabolic model of an organism or community that the file does not name. It holds 4 reactions and 5 genes.

1. L-arogenate:NADP+ oxidoreductase (rxn00526_c0), EC 1.3.1.78
   NADP + Pretyrosine => CO2 + NADPH + L-Tyrosine  (cytosol)
   Genes: NZ_AP017367_1_729149_729934

2. Chorismate pyruvatemutase (rxn01256_c0), EC 5.4.99.5
   Chorismate => Prephenate  (cytosol)
   Genes: NZ_AP017367_1_3978707_3977406

3. L-arogenate:2-oxoglutarate aminotransferase (rxn01270_c0), EC 2.6.1.78
   Oxaloacetate + Pretyrosine <=> L-Aspartate + Prephenate  (cytosol)
   Genes: NZ_AP017367_1_1030362_1029211 or NZ_AP017367_1_4654066_4652891 or NZ_AP017367_1_504158_505339

4. L-arogenate:2-oxoglutarate aminotransferase (rxn05036_c0), EC 2.6.1.79
   2-Oxoglutarate + Pretyrosine <=> L-Glutamate + Prephenate  (cytosol)
   Genes: NZ_AP017367_1_1030362_1029211

Genes: NZ_AP017367_1_729149_729934, NZ_AP017367_1_3978707_3977406, NZ_AP017367_1_1030362_1029211, NZ_AP017367_1_4654066_4652891, NZ_AP017367_1_504158_505339